The Consensus Genome-Scale Metabolic Model of Yeast (SchubertP/DeleteriousGenes): Fructose and mannose metabolism
Organism: Saccharomyces cerevisiae S288C
12 reactions and 14 genes.

1. fructose-1-phosphate kinase, EC 2.7.1.56
   ATP + D-fructose 1-phosphate → ADP + D-fructose 1,6-bisphosphate + H+  (cytoplasm)

2. mannose-1-phosphate guanylyltransferase, EC 2.7.7.13
   D-mannose 1-phosphate + GTP + H+ → diphosphate + GDP-alpha-D-mannose  (cytoplasm)
   Genes: PSA1

3. D-Mannitol:NAD+ 2-oxidoreductase, EC 1.1.1.-
   NAD + Mannitol ⇌ D-fructose + H+ + NADH  (cytoplasm)
   Genes: DSF1 or MAN2

4. ATP:D-fructose-6-phosphate 2-phosphotransferase, EC 2.7.1.105, 3.1.3.46
   ATP + beta-D-Fructose 6-phosphate → ADP + beta-D-fructose 2,6-bisphosphate + H+  (cytoplasm)
   Genes: YLR345W

5. fructose-2,6-bisphosphate 2-phosphatase, EC 3.1.3.46
   beta-D-fructose 2,6-bisphosphate + H2O → D-fructose 6-phosphate + phosphate  (cytoplasm)
   Genes: FBP26 or YLR345W

6. mannose-6-phosphate isomerase, EC 5.3.1.8
   D-mannose 6-phosphate ⇌ D-fructose 6-phosphate  (cytoplasm)
   Genes: PMI40

7. 6-phosphofructo-2-kinase, EC 2.7.1.105
   ATP + D-fructose 6-phosphate → ADP + beta-D-fructose 2,6-bisphosphate + H+  (cytoplasm)
   Genes: PFK26 or PFK27

8. phosphomannomutase, EC 5.4.2.8
   D-mannose 1-phosphate ⇌ D-mannose 6-phosphate  (cytoplasm)
   Genes: SEC53

9. D-sorbitol dehydrogenase (D-fructose producing), EC 1.1.1.14
   D-glucitol + NAD → D-fructose + H+ + NADH  (cytoplasm)
   Genes: SOR2 or SOR1

10. L-sorbitol dehydrogenase (L-sorbose-producing), EC 1.1.1.14
   L-glucitol + NAD → H+ + L-sorbose + NADH  (cytoplasm)
   Genes: SOR1

11. 2-O-(6-phospho-alpha-D-mannosyl)-D-glycerate 6-phosphomannohydrolase, EC 3.2.1.24
   H2O + 2-O-(6-phospho-alpha-D-mannosyl)-D-glycerate → D-mannose 6-phosphate + D-Glycerate  (vacuole)
   Genes: AMS1

12. D-glyceraldehyde kinase, EC 2.7.1.28
   ATP + D-glyceraldehyde → ADP + glyceraldehyde 3-phosphate + H+  (cytoplasm)
   Genes: DAK2 or DAK1

Genes: FBP26, YLR345W, PSA1, PMI40, DSF1, MAN2, PFK26, PFK27, SEC53, SOR2, SOR1, AMS1, DAK2, DAK1